AGORA2 Streptococcus pneumoniae CDC1873 00: Butanoate metabolism
Organism: Streptococcus pneumoniae CDC1873 00
4 reactions and 6 genes.

1. acetolactate decarboxylase, EC 4.1.1.5
   (S)-2-Acetolactate + proton → (R)-Acetoin + Carbon dioxide  (cytosol)
   Genes: SP187300_RS13495

2. acetoin dehydrogenase complex, EC 2.3.1.190
   (R)-Acetoin + Coenzyme A + Nicotinamide adenine dinucleotide ⇌ Acetaldehyde + Acetyl-CoA + proton + Nicotinamide adenine dinucleotide - reduced  (cytosol)
   Genes: SP187300_RS07495 and SP187300_RS07505 and SP187300_RS07490 and SP187300_RS07500

3. R R butanediol dehydrogenase, EC 1.1.1.4
   R R 2 3 Butanediol + Nicotinamide adenine dinucleotide ⇌ (R)-Acetoin + proton + Nicotinamide adenine dinucleotide - reduced  (cytosol)
   Genes: SP187300_RS05195

4. (S,S)-Butane-2,3-diol:NAD+ oxidoreductase, EC 1.1.1.76
   (S,S)-2,3-Butanediol + Nicotinamide adenine dinucleotide ⇌ (S)-Acetoin + proton + Nicotinamide adenine dinucleotide - reduced  (cytosol)
   Genes: SP187300_RS05195

Genes: SP187300_RS13495, SP187300_RS07495, SP187300_RS07505, SP187300_RS07490, SP187300_RS07500, SP187300_RS05195